One subsystem of 2702.498 (emmamglass/bacterialvaginosis_interactions), a genome-scale metabolic model of Gardnerella vaginalis: 4 reactions and 8 genes.
The model file names no subsystems; reactions are grouped by the subsystem or pathway that their identifiers have in BiGG, VMH, KEGG or MetaCyc, so a group may be only a fragment of its pathway.
Gene identifiers with a prefix, such as sale:EPH95_01990, appear to be sequence matches in KEGG and can belong to other species.

1. Acetyl-L,L-diaminopimelate aminotransferase, EC 2.6.1.-
   2-Oxoglutarate + N-acetyl-LL-2,6-diaminopimelate ⇌ L-2-Acetamido-6-oxopimelate + L-Glutamate  (cytosol)
   Genes: sale:EPH95_01990

2. Udp-N-Acetylmuramoyl-L-Alanyl-D-Glutamate:(L)-Meso-2,6-Diaminoheptanedioate Gamma-Ligase (Adp-Forming), EC 6.3.2.13
   meso-2,6-Diaminopimelate + UDP-N-acetylmuramoyl-L-alanyl-D-glutamate + ATP → UDP-N-acetylmuramoyl-L-alanyl-D-gamma-glutamyl-meso-2-6-diaminopimelate + ADP + Phosphate + H+  (cytosol)
   Genes: smur:BWP33_05770 or pacd:EGX94_09825 or mfi:DSM1535_2423 or blo:BL1356

3. UDP-N-acetylmuramoyl-L-alanyl-D-glutamyl-meso-2,6-diaminopimeloyl-D-alanyl-D-alanine synthetase, EC 6.3.2.10, 6.3.2.15
   Ala-Ala + UDP-N-acetylmuramoyl-L-alanyl-D-gamma-glutamyl-meso-2-6-diaminopimelate + ATP ⇌ ADP + Phosphate + H+ + UDP-N-acetylmuramoyl-L-alanyl-D-glutamyl-6-carboxy-L-lysyl-D-alanyl- D-alanine  (cytosol)
   Genes: gva:HMPREF0424_1105 or slac:SKTS_14590

4. N-Succinyl-LL-2,6-diaminoheptanedioate amidohydrolase, EC 3.5.1.18
   N-Succinyl-L-2,6-diaminopimelate + H2O ⇌ LL-2,6-Diaminopimelate + Succinate  (cytosol)
   Genes: sgo:SGO_0459

Subsystem: Lysine biosynthesis